One subsystem of Mycoplasmatales_NWS_MAG_00008_testmultiplegenomes (TheMEMOLab/SalmonMicrobialGenomeAtlas_SMGA), a genome-scale metabolic model of an organism or community that the file does not name: 3 reactions and 3 genes.

- D-galactopyranose 1-phosphate + H+ + UTP <=> Diphosphate + UDP-D-galactose(2-) in the cytosol. Galactose-1-Phosphate Uridylyltransferase (EC 2.7.7.10, 2.7.7.64), encoded by Mycoplasmatales_NWS_MAG_00008__testmultiplegenomes.RAST.CDS.1232.
- D-galactopyranose 1-phosphate + UDPglucose <=> D-Glucose 1-phosphate + UDP-D-galactose(2-) in the cytosol. UDPglucose-Hexose-1-Phosphate Uridylyltransferase (EC 2.7.7.12), encoded by Mycoplasmatales_NWS_MAG_00008__testmultiplegenomes.RAST.CDS.1232.
- H2O + Lactose => D-Galactose + D-glucose in the cytosol. b-galactosidase (EC 3.2.1.108, 3.2.1.23), encoded by Mycoplasmatales_NWS_MAG_00008__testmultiplegenomes.RAST.CDS.715 or Mycoplasmatales_NWS_MAG_00008__testmultiplegenomes.RAST.CDS.1261.

Genes: Mycoplasmatales_NWS_MAG_00008__testmultiplegenomes.RAST.CDS.1232, Mycoplasmatales_NWS_MAG_00008__testmultiplegenomes.RAST.CDS.715, Mycoplasmatales_NWS_MAG_00008__testmultiplegenomes.RAST.CDS.1261

Subsystem: Galactose metabolism